Cell wall biosynthesis in Bacillus cereus VD154
Subsystem of AGORA2 Bacillus cereus VD154, a genome-scale metabolic model of Bacillus cereus VD154, version 2.01. It holds 80 reactions and 63 genes.

1. dTDP-4-amino-4,6-dideoxy-D-glucose ammonia-lyase(dTDP-3-oxo-4,6-dideoxy-D-glucose-forming) (ADDGAL)
   dTDP-4-amino-4,6-dideoxy-D-galactose <=> dTDP-3-oxo-4,6-dideoxy-D-glucose + Ammonium  (cytosol)
   Genes: IK5_RS15210 or WP_000301801.1 or IK5_RS15280 or WP_000960315.1

2. R07384 (CDPEAS)
   CMP + 2 H+ + Plasmenylethanolamine <=> 1-Alkenyl-2-acylglycerol + CDP-ethanolamine(1-)  (cytosol)
   Genes: WP_000893060.1 or IK5_RS09280

3. Plasmenylethanolamine ethanolamine phosphohydrolase (PLASMETHAPH)
   H2O + Plasmenylethanolamine <=> 1-Alkenyl-2-acylglycerol + O-phosphonatoethanaminium(1-)  (cytosol)
   Genes: WP_000730998.1

4. CDP-glycerol polyglycerophosphate glycerophosphotransferase (CDPGLYCGPT)
   N-Acetyl-beta-D-mannosaminyl-1,4-N-acetyl-D- glucosaminyldiphosphoundecaprenol + 45 CDPglycerol <=> 45 CMP + 45 H+ + Prenol-45n teichoic acid  (cytosol)

5. D-alanine-polyphosphoribitol ligase (ALAPGPL)
   45 D-alanine + 45 ATP + Prenol-45n teichoic acid => 45 AMP + 45 H2O + 45 Diphosphate + Prenol-45n teichoic acid-alanine substituted  (cytosol)
   Genes: (IK5_RS12630 or WP_000807310.1) and IK5_RS12620 and IK5_RS12625 and (IK5_RS03840 or IK5_RS12635)

6. Teichoic acid D-alanine substituted export (TECAAE)
   Peptidoglycan polymer (n-1 subunits) + Prenol-45n teichoic acid-alanine substituted <=> glycerol teichoic acid (n=45), linked, D-ala substituted + Undecaprenyl phosphate  (cytosol)

7. UDP-N-acetylglucosamine:undecaprenylphosphate N-acetylglucosamine -1-phosphate transferase (ACGAMT), EC 2.7.8.33
   UDP-N-acetyl-alpha-D-glucosamine(2-) + Undecaprenyl phosphate => UMP + Undecaprenyl diphospho N-acetyl-glucosamine  (cytosol)
   Genes: IK5_RS24295

8. Minor teichoic acid synthesis (n=30) (TECA4S)
   H2O + 30 UDP-N-acetyl-D-galactosamine(2-) + 30 UDPglucose <=> minor teichoic acid (acetylgalactosamine glucose phosphate, n=30) + 30 UDP + 30 UMP  (cytosol)

9. teichuronic acid n=45 unlinked GalNAc-GlcA repeated (TEICH45)
   45 UDP-N-acetyl-D-galactosamine(2-) + 45 UDP-D-glucuronate <=> 45 H+ + teichuronic acid (GlcA + GalNac, 45 repeating unit) + 45 UDP + 45 UMP  (cytosol)
   Genes: IK5_RS11515 and IK5_RS11510 and unknown genes

10. phospho-N-acetylmuramoyl-pentapeptide-transferase (gamma-glutamate) (PAPPT2), EC 2.7.8.13
   UDP-N-acetylmuramoyl-L-alanyl-gamma-D-glutamyl-L-lysyl-D-alanyl-D-alanine + Undecaprenyl phosphate => Undecaprenyl-diphospho-N-acetylmuramoyl-L-alanyl-gamma-D-glutamyl-L-lysyl-D-alanyl-D-alanine + UMP  (cytosol)
   Genes: IK5_RS09280 or WP_000893060.1

11. UDP-N-acetylglucosamine-N-acetylmuramyl-(pentapeptide)pyrophosphoryl-undecaprenol N-acetylglucosamine transferase (UAGPT2), EC 2.4.1.227
   Undecaprenyl-diphospho-N-acetylmuramoyl-L-alanyl-gamma-D-glutamyl-L-lysyl-D-alanyl-D-alanine + UDP-N-acetyl-alpha-D-glucosamine(2-) => H+ + Undecaprenyl-diphospho-N-acetylmuramoyl-(N-acetylglucosamine)-L-alanyl-gamma-D-glutamyl-L-lysyl-D-alanyl-D-alanine + UDP  (cytosol)
   Genes: IK5_RS08385 or IK5_RS19285 or WP_000047565.1 or WP_000724769.1 or IK5_RS09265 or WP_025689214.1

12. glutamine synthetase (uaaGgla) (GLNSP2), EC 6.3.1.2
   ATP + Ammonium + Undecaprenyl-diphospho-N-acetylmuramoyl-(N-acetylglucosamine)-L-alanyl-gamma-D-glutamyl-L-lysyl-D-alanyl-D-alanine => ADP + H+ + phosphate + Undecaprenyl-diphospho-N-acetylmuramoyl-(N-acetylglucosamine)-L-alanyl-D-isoglutaminyl-L-lysyl-D-alanyl-D-alanine  (cytosol)
   Genes: IK5_RS08160

13. phospho-N-acetylmuramoyl-pentapeptide-transferase (meso-2,6-diaminopimelate) (PAPPT3), EC 2.7.8.13
   Undecaprenyl phosphate + UDP-N-acetylmuramoyl-L-alanyl-D-glutamyl-meso-2,6-diaminopimeloyl-D-alanyl-D-alanine => Undecaprenyl-diphospho-N-acetylmuramoyl-L-alanyl-D-glutamyl-meso-2,6-diaminopimeloyl-D-alanyl-D-alanine + UMP  (cytosol)
   Genes: WP_000893060.1 or IK5_RS09280

14. UDP-N-acetylglucosamine-N-acetylmuramyl-(pentapeptide)pyrophosphoryl-undecaprenol N-acetylglucosamine transferase (UAGPT3), EC 2.4.1.227
   UDP-N-acetyl-alpha-D-glucosamine(2-) + Undecaprenyl-diphospho-N-acetylmuramoyl-L-alanyl-D-glutamyl-meso-2,6-diaminopimeloyl-D-alanyl-D-alanine => H+ + Undecaprenyl-diphospho-N-acetylmuramoyl-(N-acetylglucosamine)-L-ala-D-glu-meso-2,6-diaminopimeloyl-D-ala-D-ala + UDP  (cytosol)
   Genes: WP_000724769.1 or IK5_RS09265 or WP_025689214.1 or WP_000047565.1 or IK5_RS08385 or IK5_RS19285

15. glutamine synthetase (uaagmda) (GLNSP3), EC 6.3.1.2
   ATP + Ammonium + Undecaprenyl-diphospho-N-acetylmuramoyl-(N-acetylglucosamine)-L-ala-D-glu-meso-2,6-diaminopimeloyl-D-ala-D-ala => ADP + H+ + phosphate + Undecaprenyl-diphospho-N-acetylmuramoyl-(N-acetylglucosamine)-L-alanyl-D-glutaminyl-meso-2,6-diaminopimeloyl-D-alanyl-D-alanine  (cytosol)
   Genes: IK5_RS08160

16. Peptidoglycan subunit synthesis (PEPGLY)
   Peptidoglycan polymer (n-1 subunits) + H+ + Undecaprenyl-diphospho-N-acetylmuramoyl-(N-acetylglucosamine)-L-ala-D-glu-meso-2,6-diaminopimeloyl-D-ala-D-ala => Peptidoglycan polymer (n subunits) + CO2 + Undecaprenyl diphosphate  (cytosol)
   Genes: IK5_RS14085 or IK5_RS12190 or IK5_RS01140 or IK5_RS11705 or IK5_RS28135

17. undecaprenyl-diphosphatase (UDCPDP), EC 3.6.1.27
   H2O + Undecaprenyl diphosphate => H+ + phosphate + Undecaprenyl phosphate  (cytosol)
   Genes: WP_001110133.1 or IK5_RS16425 or IK5_RS25600 or WP_000796254.1 or IK5_RS12555 or IK5_RS03145

18. Teichoic acid glucose substituted export (TECAGE)
   Peptidoglycan polymer (n-1 subunits) + Prenol-45n teichoic acid-glucose substituted <=> glycerol teichoic acid (n=45), linked, glucose substituted + Undecaprenyl phosphate  (cytosol)

19. Teichoic acid unsubstituted export (TECAUE)
   Peptidoglycan polymer (n-1 subunits) + Prenol-45n teichoic acid <=> glycerol teichoic acid (n=45), linked, unsubstituted + Undecaprenyl phosphate  (cytosol)

20. Polyglycerol-phosphate alpha-glucosyltransferase (PGPGT)
   Prenol-45n teichoic acid + 45 UDPglucose <=> 45 H+ + Prenol-45n teichoic acid-glucose substituted + 45 UDP  (cytosol)
   Genes: IK5_RS28360

21. Ethanolamine ammonia-lyase (ETHAAL), EC 4.3.1.7
   Ethanolamine => Acetaldehyde + Ammonium  (cytosol)
   Genes: WP_000625682.1 or IK5_RS25660

22. glucosamine-1-phosphate N-acetyltransferase (G1PACT), EC 2.3.1.157
   Acetyl-CoA + D-Glucosamine 1-phosphate => N-Acetyl-D-glucosamine 1-phosphate + CoA + H+  (cytosol)
   Genes: 1053238.3.5773_5_4.peg

23. glutamine synthetase (uaaAgld) (GLNSP1), EC 6.3.1.2
   ATP + Ammonium + Undecaprenyl-diphospho-N-acetylmuramoyl-(N-acetylglucosamine)-L-alanyl-D-glutamyl-L-lysyl-D-alanyl-D-alanine => ADP + H+ + phosphate + Undecaprenyl-diphospho-N-acetylmuramoyl-(N-acetylglucosamine)-L-alanyl-D-glutaminyl-L-lysyl-D-alanyl-D-alanine  (cytosol)
   Genes: IK5_RS08160

24. Hexadecanoyl(palmitoyl)-glycerol-3-phosphate O-acyltransferase (HDG3PACT)
   Glycerol 3-phosphate + fa6coa,Iso-C16:0 CoA Isohexadecanoyl-CoA <=> 1-hexadecanoyl-sn-glycerol 3-phosphate + CoA  (cytosol)
   Genes: (WP_000610870.1 or WP_000258974.1) or (IK5_RS07645 and IK5_RS08965)

25. isoheptadecanoyl-UDP-glucosyltransferase (monoglucosyl) (IHDUDPMG)
   1,2-Diisoheptadecanoyl-sn-glycerol + UDPglucose <=> H+ + Monoglucosyl-1,2 diisoheptadecanoylglycerol + UDP  (cytosol)
   Genes: IK5_RS26735

26. isoheptadecanoyl-UDP-glucosyltransferase (diglucosyl) (IHDUDPG)
   Monoglucosyl-1,2 diisoheptadecanoylglycerol + UDPglucose <=> Diglucosyl-1,2 diisoheptadecanoylglycerol + H+ + UDP  (cytosol)
   Genes: IK5_RS26735

27. isoheptadecanoyl-lipoteichoic acid synthesis (n=24), linked, unsubstituted (TECA1SI17), EC 2.7.8.12
   24 CDPglycerol + Diglucosyl-1,2 diisoheptadecanoylglycerol <=> 24 CMP + 24 H+ + Isoheptadecanoyllipoteichoic acid (n=24), linked, unsubstituted  (cytosol)

28. Isoheptadecanoyl-lipoteichoic acid synthesis n=24 linked glucose substituted (TECA2SI17)
   Isoheptadecanoyllipoteichoic acid (n=24), linked, unsubstituted + 24 UDPglucose <=> 24 H+ + Isoheptadecanoyllipoteichoic acid (n=24), linked, glucose substituted + 24 UDP  (cytosol)
   Genes: IK5_RS28360

29. Isoheptadecanoyl-lipoteichoic acid synthesis n=24 unlinked D-alanine substituted (TECA3SI17)
   24 D-alanine + 24 ATP + Isoheptadecanoyllipoteichoic acid (n=24), linked, unsubstituted => 24 AMP + 24 H2O + Isoheptadecanoyllipoteichoic acid (n=24), linked, D-alanine substituted + 24 Diphosphate  (cytosol)
   Genes: IK5_RS03840 or IK5_RS12635

30. isoheptadecanoyl-lipoteichoic acid synthesis (n=24), linked, N-acetylglucosamine substituted (TECA5SI17), EC 2.7.8.-
   Isoheptadecanoyllipoteichoic acid (n=24), linked, unsubstituted + 24 UDP-N-acetyl-alpha-D-glucosamine(2-) <=> 24 H+ + Isoheptadecanoyllipoteichoic acid (n=24), linked, N-acetyl-D-glucosamine + 24 UDP  (cytosol)
   Genes: IK5_RS24295

31. isopentadecanoyl-UDP-glucosyltransferase (monoglucosyl) (IPDUDPMG)
   1,2-Diisopentadecanoyl-sn-glycerol + UDPglucose <=> H+ + Monoglucosyl-1,2 diisopentadecanoylglycerol + UDP  (cytosol)
   Genes: IK5_RS26735

32. isopentadecanoyl-UDP-glucosyltransferase (diglucosyl) (IPDUDPG)
   Monoglucosyl-1,2 diisopentadecanoylglycerol + UDPglucose <=> Diglucosyl-1,2 diisopentadecanoylglycerol + H+ + UDP  (cytosol)
   Genes: IK5_RS26735

33. isotetradecanoyl-UDP-glucosyltransferase (monoglucosyl) (ITDUDPMG)
   1,2-Diisotetradecanoyl-sn-glycerol + UDPglucose <=> H+ + Monoglucosyl-1,2 diisotetradecanoylglycerol + UDP  (cytosol)
   Genes: IK5_RS26735

34. isotetradecanoyl-UDP-glucosyltransferase (diglucosyl) (ITDUDPG)
   Monoglucosyl-1,2 diisotetradecanoylglycerol + UDPglucose <=> Diglucosyl-1,2 diisotetradecanoylglycerol + H+ + UDP  (cytosol)
   Genes: IK5_RS26735

35. isohexadecanoyl-UDP-glucosyltransferase (monoglucosyl) (IXDUDPMG)
   1,2-Diisohexadecanoyl-sn-glycerol + UDPglucose <=> H+ + Monoglucosyl-1,2 diisohexadecanoylglycerol + UDP  (cytosol)
   Genes: IK5_RS26735

36. isohexadecanoyl-UDP-glucosyltransferase (diglucosyl) (IXDUDPG)
   Monoglucosyl-1,2 diisohexadecanoylglycerol + UDPglucose <=> Diglucosyl-1,2 diisohexadecanoylglycerol + H+ + UDP  (cytosol)
   Genes: IK5_RS26735

37. Myristoyl-UDP-glucosyltransferase monoglucosyl (MUDPMGT)
   1,2-Diacyl-sn-glycerol (ditetradecanoyl, n-C14:0) + UDPglucose <=> H+ + Monoglucosyl-1,2 dimyristoylglycerol + UDP  (cytosol)
   Genes: IK5_RS26735

38. Myristoyl-UDP-glucosyltransferase diglucosyl (MUDPDGT)
   Monoglucosyl-1,2 dimyristoylglycerol + UDPglucose <=> Diglucosyl-1,2 dimyristoylglycerol + H+ + UDP  (cytosol)
   Genes: IK5_RS26735

39. phosphoglucosamine mutase (PGAMT), EC 5.4.2.10
   D-Glucosamine 1-phosphate <=> D-Glucosamine 6-phosphate  (cytosol)
   Genes: 1053238.3.4995_3.peg

40. Palmitoyl-UDP-glucosyltransferase monoglucosyl (PUDPMGT)
   1,2-Diacyl-sn-glycerol (dihexadecanoyl, n-C16:0) + UDPglucose <=> H+ + Monoglucosyl-1,2 dipalmitoylglycerol + UDP  (cytosol)
   Genes: IK5_RS26735

41. Palmitoyl-UDP-glucosyltransferase diglucosyl (PUDPDGT)
   Monoglucosyl-1,2 dipalmitoylglycerol + UDPglucose <=> Diglucosyl-1,2 dipalmitoylglycerol + H+ + UDP  (cytosol)
   Genes: IK5_RS26735

42. Stearoyl-glycerol-3-phosphate O-acyltransferase (SGAT)
   Glycerol 3-phosphate + Stearoyl-CoA (n-C18:0CoA) => 1-octadecanoyl-sn-glycerol 3-phosphate + CoA  (cytosol)
   Genes: (WP_000258974.1 or WP_000610870.1) or (IK5_RS08965 and IK5_RS07645)

43. Stearoyl-UDP-glucosyltransferase monoglucosyl (SUDPMGT)
   1,2-Diacyl-sn-glycerol (dioctadecanoyl, n-C18:0) + UDPglucose => H+ + Monoglucosyl-1,2 distearoylglycerol + UDP  (cytosol)
   Genes: IK5_RS26735

44. Stearoyl-UDP-glucosyltransferase diglucosyl (SUDPDGT)
   Monoglucosyl-1,2 distearoylglycerol + UDPglucose => Diglucosyl-1,2 distearoylglycerol + H+ + UDP  (cytosol)
   Genes: IK5_RS26735

45. stearoyl-lipoteichoic acid synthesis (n=24), linked, unsubstituted (TECA1S180), EC 2.7.8.12
   24 CDPglycerol + Diglucosyl-1,2 distearoylglycerol <=> 24 CMP + 24 H+ + Stearoyllipoteichoic acid (n=24), linked, unsubstituted  (cytosol)

46. Stearoyl-lipoteichoic acsd synthesis n=24 linked glucose substituted (TECA2S180)
   Stearoyllipoteichoic acid (n=24), linked, unsubstituted + 24 UDPglucose <=> 24 H+ + Stearoyllipoteichoic acid (n=24), linked, glucose substituted + 24 UDP  (cytosol)
   Genes: IK5_RS28360

47. Stearoyl-lipoteichoic acid synthesis n=24 unlinked D-alanine substituted (TECA3S180)
   24 D-alanine + 24 ATP + Stearoyllipoteichoic acid (n=24), linked, unsubstituted => 24 AMP + 24 H2O + 24 Diphosphate + Stearoyllipoteichoic acid (n=24), linked, D-alanine substituted  (cytosol)
   Genes: IK5_RS03840 or IK5_RS12635

48. stearoyl-lipoteichoic acid synthesis (n=24), linked, N-acetylglucosamine substituted (TECA5S180), EC 2.7.8.-
   Stearoyllipoteichoic acid (n=24), linked, unsubstituted + 24 UDP-N-acetyl-alpha-D-glucosamine(2-) <=> 24 H+ + Stearoyllipoteichoic acid (n=24), linked, N-acetyl-D-glucosamine + 24 UDP  (cytosol)
   Genes: IK5_RS24295

49. Tetradecanoyl-CoA(myristoyl)-glycerol-3-phosphate O-acyltransferase (TDG3PACT)
   Glycerol 3-phosphate + Tetradecanoyl-CoA (n-C14:0CoA) <=> 1-tetradecanoyl-sn-glycerol 3-phosphate + CoA  (cytosol)
   Genes: (WP_000610870.1 or WP_000258974.1) or (IK5_RS08965 and IK5_RS07645)

50. DTDP-4-Dehydrorhamnose 3, 5-Epimerase (TDPDRE), EC 5.1.3.13
   dTDP-4-dehydro-6-deoxy-alpha-D-glucose(2-) => dTDP-4-dehydro-6-deoxy-L-mannose(2-)  (cytosol)
   Genes: WP_000706171.1 or WP_000869415.1 or IK5_RS13370 or IK5_RS27585

51. anteisoheptadecanoyl-lipoteichoic acid synthesis (n=24), linked, unsubstituted (TECA1SAI17), EC 2.7.8.12
   24 CDPglycerol + Diglucosyl-1,2 dianteisoheptadecanoylglycerol <=> Anteisoheptadecanoyllipoteichoic acid (n=24), linked, unsubstituted + 24 CMP + 24 H+  (cytosol)

52. Anteisoheptadecanoyl-lipoteichoic acid synthesis n=24 linked glucose substituted (TECA2SAI17)
   Anteisoheptadecanoyllipoteichoic acid (n=24), linked, unsubstituted + 24 UDPglucose <=> Anteisoheptadecanoyllipoteichoic acid (n=24), linked, glucose substituted + 24 H+ + 24 UDP  (cytosol)
   Genes: IK5_RS28360

53. Anteisoheptadecanoyl-lipoteichoic acid synthesis n=24 unlinked D-alanine substituted (TECA3SAI17)
   Anteisoheptadecanoyllipoteichoic acid (n=24), linked, unsubstituted + 24 D-alanine + 24 ATP => Anteisoheptadecanoyllipoteichoic acid (n=24), linked, D-alanine substituted + 24 AMP + 24 H2O + 24 Diphosphate  (cytosol)
   Genes: IK5_RS03840 or IK5_RS12635

54. anteisoheptadecanoyl-lipoteichoic acid synthesis (n=24), linked, N-acetylglucosamine substituted (TECA5SAI17), EC 2.7.8.-
   Anteisoheptadecanoyllipoteichoic acid (n=24), linked, unsubstituted + 24 UDP-N-acetyl-alpha-D-glucosamine(2-) <=> Anteisoheptadecanoyllipoteichoic acid (n=24), linked, N-acetyl-D-glucosamine + 24 H+ + 24 UDP  (cytosol)
   Genes: IK5_RS24295

55. Myristoyl-lipoteichoic acid synthesis n=24 linked glucose substituted (TECA2S140)
   Myristoyllipoteichoic acid (n=24), linked, unsubstituted + 24 UDPglucose <=> 24 H+ + Myristoyllipoteichoic acid (n=24), linked, glucose substituted + 24 UDP  (cytosol)
   Genes: IK5_RS28360

56. Palmitoyl-lipoteichoic acid synthesis n=24 linked glucose substituted (TECA2S160)
   Palmitoyllipoteichoic acid (n=24), linked, unsubstituted + 24 UDPglucose <=> 24 H+ + Palmitoyllipoteichoic acid (n=24), linked, glucose substituted + 24 UDP  (cytosol)
   Genes: IK5_RS28360

57. Anteisopentadecanoyl-lipoteichoic acid synthesis n=24 linked glucose substituted (TECA2SAI15)
   Anteisopentadecanoyllipoteichoic acid (n=24), linked, unsubstituted + 24 UDPglucose <=> Anteisopentadecanoyllipoteichoic acid (n=24), linked, glucose substituted + 24 H+ + 24 UDP  (cytosol)
   Genes: IK5_RS28360

58. Isotetradecanoyl-lipoteichoic acid synthesis n=24 linked glucose substituted (TECA2SI14)
   Isotetradecanoyllipoteichoic acid (n=24), linked, unsubstituted + 24 UDPglucose <=> 24 H+ + Isotetradecanoyllipoteichoic acid (n=24), linked, glucose substituted + 24 UDP  (cytosol)
   Genes: IK5_RS28360

59. Isopentadecanoyl-lipoteichoic acid synthesis n=24 linked glucose substituted (TECA2SI15)
   Isopentadecanoyllipoteichoic acid (n=24), linked, unsubstituted + 24 UDPglucose <=> 24 H+ + Isopentadecanoyllipoteichoic acid (n=24), linked, glucose substituted + 24 UDP  (cytosol)
   Genes: IK5_RS28360

60. Isohexadecanoyl-lipoteichoic acid synthesis n=24 linked glucose substituted (TECA2SI16)
   Isohexadecanoyllipoteichoic acid (n=24), linked, unsubstituted + 24 UDPglucose <=> 24 H+ + Isohexadecanoyllipoteichoic acid (n=24), linked, glucose substituted + 24 UDP  (cytosol)
   Genes: IK5_RS28360

61. Myristoyl-lipoteichoic acid synthesis n=24 unlinked D-alanine substituted (TECA3S140)
   24 D-alanine + 24 ATP + Myristoyllipoteichoic acid (n=24), linked, unsubstituted => 24 AMP + 24 H2O + Myristoyllipoteichoic acid (n=24), linked, D-alanine substituted + 24 Diphosphate  (cytosol)
   Genes: IK5_RS12635 or IK5_RS03840

62. Palmitoyl-lipoteichoic acid synthesis n=24 unlinked D-alanine substituted (TECA3S160)
   24 D-alanine + 24 ATP + Palmitoyllipoteichoic acid (n=24), linked, unsubstituted => 24 AMP + 24 H2O + Palmitoyllipoteichoic acid (n=24), linked, D-alanine substituted + 24 Diphosphate  (cytosol)
   Genes: IK5_RS03840 or IK5_RS12635

63. Anteisopentadecanoyl-lipoteichoic acid synthesis n=24 unlinked D-alanine substituted (TECA3SAI15)
   Anteisopentadecanoyllipoteichoic acid (n=24), linked, unsubstituted + 24 D-alanine + 24 ATP => Anteisopentadecanoyllipoteichoic acid (n=24), linked, D-alanine substituted + 24 AMP + 24 H2O + 24 Diphosphate  (cytosol)
   Genes: IK5_RS12635 or IK5_RS03840

64. Isotetradecanoyl-lipoteichoic acid synthesis n=24 unlinked D-alanine substituted (TECA3SI14)
   24 D-alanine + 24 ATP + Isotetradecanoyllipoteichoic acid (n=24), linked, unsubstituted => 24 AMP + 24 H2O + Isotetradecanoyllipoteichoic acid (n=24), linked, D-alanine substituted + 24 Diphosphate  (cytosol)
   Genes: IK5_RS12635 or IK5_RS03840

65. Isopentadecanoyl-lipoteichoic acid synthesis n=24 unlinked D-alanine substituted (TECA3SI15)
   24 D-alanine + 24 ATP + Isopentadecanoyllipoteichoic acid (n=24), linked, unsubstituted => 24 AMP + 24 H2O + Isopentadecanoyllipoteichoic acid (n=24), linked, D-alanine substituted + 24 Diphosphate  (cytosol)
   Genes: IK5_RS03840 or IK5_RS12635

66. Isohexadecanoyl-lipoteichoic acid synthesis n=24 unlinked D-alanine substituted (TECA3SI16)
   24 D-alanine + 24 ATP + Isohexadecanoyllipoteichoic acid (n=24), linked, unsubstituted => 24 AMP + 24 H2O + Isohexadecanoyllipoteichoic acid (n=24), linked, D-alanine substituted + 24 Diphosphate  (cytosol)
   Genes: IK5_RS12635 or IK5_RS03840

67. myristoyl-lipoteichoic acid synthesis (n=24), linked, N-acetylglucosamine substituted (TECA5S140), EC 2.7.8.-
   Myristoyllipoteichoic acid (n=24), linked, unsubstituted + 24 UDP-N-acetyl-alpha-D-glucosamine(2-) <=> 24 H+ + Myristoyllipoteichoic acid (n=24), linked, N-acetyl-D-glucosamine + 24 UDP  (cytosol)
   Genes: IK5_RS24295

68. palmitoyl-lipoteichoic acid synthesis (n=24), linked, N-acetylglucosamine substituted (TECA5S160), EC 2.7.8.-
   Palmitoyllipoteichoic acid (n=24), linked, unsubstituted + 24 UDP-N-acetyl-alpha-D-glucosamine(2-) <=> 24 H+ + Palmitoyllipoteichoic acid (n=24), linked, N-acetyl-D-glucosamine + 24 UDP  (cytosol)
   Genes: IK5_RS24295

69. anteisopentadecanoyl-lipoteichoic acid synthesis (n=24), linked, N-acetylglucosamine substituted (TECA5SAI15), EC 2.7.8.-
   Anteisopentadecanoyllipoteichoic acid (n=24), linked, unsubstituted + 24 UDP-N-acetyl-alpha-D-glucosamine(2-) <=> Anteisopentadecanoyllipoteichoic acid (n=24), linked, N-acetyl-D-glucosamine + 24 H+ + 24 UDP  (cytosol)
   Genes: IK5_RS24295

70. isotetradecanoyl-lipoteichoic acid synthesis (n=24), linked, N-acetylglucosamine substituted (TECA5SI14), EC 2.7.8.-
   Isotetradecanoyllipoteichoic acid (n=24), linked, unsubstituted + 24 UDP-N-acetyl-alpha-D-glucosamine(2-) <=> 24 H+ + Isotetradecanoyllipoteichoic acid (n=24), linked, N-acetyl-D-glucosamine + 24 UDP  (cytosol)
   Genes: IK5_RS24295

71. isopentadecanoyl-lipoteichoic acid synthesis (n=24), linked, N-acetylglucosamine substituted (TECA5SI15), EC 2.7.8.-
   Isopentadecanoyllipoteichoic acid (n=24), linked, unsubstituted + 24 UDP-N-acetyl-alpha-D-glucosamine(2-) <=> 24 H+ + Isopentadecanoyllipoteichoic acid (n=24), linked, N-acetyl-D-glucosamine + 24 UDP  (cytosol)
   Genes: IK5_RS24295

72. isohexadecanoyl-lipoteichoic acid synthesis (n=24), linked, N-acetylglucosamine substituted (TECA5SI16), EC 2.7.8.-
   Isohexadecanoyllipoteichoic acid (n=24), linked, unsubstituted + 24 UDP-N-acetyl-alpha-D-glucosamine(2-) <=> 24 H+ + Isohexadecanoyllipoteichoic acid (n=24), linked, N-acetyl-D-glucosamine + 24 UDP  (cytosol)
   Genes: IK5_RS24295

73. UDP-N-acetylenolpyruvoylglucosamine reductase (UAPGR), EC 1.1.1.158
   H+ + NADPH + UDP-N-acetyl-3-O-(1-carboxyvinyl)-D-glucosamine => NADP+ + UDP-N-acetylmuramate  (cytosol)
   Genes: IK5_RS11270 or IK5_RS23465 or WP_000437026.1 or WP_000946323.1 or IK5_RS09260

74. UDP-N-acetylmuramoyl-L-alanine synthetase (UAMAS), EC 6.3.2.8
   L-alanine + ATP + UDP-N-acetylmuramate => ADP + H+ + phosphate + UDP-N-acetylmuramoyl-L-alanine  (cytosol)
   Genes: IK5_RS21485 or WP_000012469.1

75. UDP-N-acetylmuramoyl-L-alanyl-D-glutamate synthetase (UAMAGS), EC 6.3.2.9
   ATP + D-Glutamate + UDP-N-acetylmuramoyl-L-alanine => ADP + H+ + phosphate + UDP-N-acetylmuramoyl-L-alanyl-D-glutamate  (cytosol)
   Genes: WP_000860115.1 or IK5_RS09275

76. UDP-N-acetylmuramoyl-L-alanyl-D-glutamate:L-lysine ligase (AMAGLL)
   ATP + L-lysine + UDP-N-acetylmuramoyl-L-alanyl-D-glutamate <=> ADP + H+ + phosphate + UDP-N-acetylmuramoyl-L-alanyl-alpha-D-glutamyl-L-lysine  (cytosol)
   Genes: IK5_RS19350 or WP_000642750.1

77. UDP-N-acetylmuramoyl-L-alanyl-D-glutamyl-meso-2,6-diaminopimelate synthetase (UAAGDS), EC 6.3.2.13
   meso-2,6-Diaminoheptanedioate + ATP + UDP-N-acetylmuramoyl-L-alanyl-D-glutamate => ADP + H+ + phosphate + UDP-N-acetylmuramoyl-L-alanyl-D-gamma-glutamyl-meso-2,6-diaminopimelate  (cytosol)
   Genes: IK5_RS09285

78. UDP-N-acetylmuramoyl-L-alanyl-D-glutamyl-meso-2,6-diaminopimeloyl-D-alanyl-D-alanine synthetase (UGMDDS), EC 6.3.2.15
   D-Alanyl-D-alanine + ATP + UDP-N-acetylmuramoyl-L-alanyl-D-gamma-glutamyl-meso-2,6-diaminopimelate => ADP + H+ + phosphate + UDP-N-acetylmuramoyl-L-alanyl-D-glutamyl-meso-2,6-diaminopimeloyl-D-alanyl-D-alanine  (cytosol)

79. Undecaprenyl diphosphate synthase (UDCPDPS), EC 2.5.1.31
   Farnesyl diphosphate + 8 Isopentenyl diphosphate => 8 Diphosphate + Undecaprenyl diphosphate  (cytosol)
   Genes: IK5_RS08815

80. URFGTT, EC 2.1.1.-
   2-Octaprenyl-6-methoxy-1,4-benzoquinone + S-Adenosyl-L-methionine => 2-Octaprenyl-3-methyl-6-methoxy-1,4-benzoquinone + S-Adenosyl-L-homocysteine + H+  (cytosol)
   Genes: 1053238.3.2414_13.peg or 1053238.3.43_13.peg